S84_minglc_871_04-11-2021 (andreas-wagner-uzh/community-assembly-2022): Arginine and proline metabolism
Organism: an organism or community that the file does not name
15 reactions.
The model file names no subsystems; reactions are grouped by the subsystem or pathway that their identifiers have in BiGG, VMH, KEGG or MetaCyc, so a group may be only a fragment of its pathway.

- ATP + L-Histidine + 4abut <-> PPi + AMP + Homocarnosine in the cytosol. L-Histidine:4-aminobutanoate ligase (AMP-forming), no gene assigned.
- H2O + 3-Hydroxy-L-1-pyrroline-5-carboxylate <-> L-4-Hydroxyglutamatesemialdehyde in the cytosol. L-1-Pyrroline-3-hydroxy-5-carboxylate spontaneous conversion to L-4-Hydroxyglutamate semialdehyde, mitochondrial, no gene assigned.
- H2O + O2 + Putrescine -> NH3 + H2O2 + 4-Aminobutanal in the cytosol. Putrescine:oxygen oxidoreductase (deaminating), no gene assigned.
- H2O + agm -> NH3 + N-Carbamoylputrescine in the cytosol. Agmatine iminohydrolase, no gene assigned.
- H2O + acorn -> Acetate + Ornithine in the cytosol. N2-Acetyl-L-ornithine amidohydrolase, no gene assigned.
- Ornithine <-> NH3 + L-Proline in the cytosol. L-Ornithine ammonia-lyase(cyclizing), no gene assigned.
- L-Proline -> D-Proline in the cytosol. L-Proline racemase, no gene assigned.
- O2 + D-Proline -> H2O2 + 1-Pyrroline-2-carboxylate in the cytosol. D-Proline:oxygen oxidoreductase (deaminating), no gene assigned.
- NAD + L-Proline <-> NADH + H+ + 1pyr5c in the cytosol. L-Proline:NAD+ 5-oxidoreductase, no gene assigned.
- O2 + 2-Oxoglutarate + L-Proline -> CO2 + Succinate + trans-4-Hydroxy-L-proline in the cytosol. L-Proline,2-oxoglutarate:oxygen oxidoreductase (4-hydroxylating), no gene assigned.
- 2-Oxoglutarate + Ornithine <-> L-Glutamate + glu5sa in the cytosol. L-Ornithine:2-oxo-acid aminotransferase, no gene assigned.
- L-Histidine + 4abut -> H2O + Homocarnosine in the cytosol. alpha-Aminobutyryl histidine hydrolase, no gene assigned.
- Acetyl-CoA + Putrescine -> CoA + N-Acetylputrescine in the cytosol. Acetyl-CoA:alkane-alpha,omega-diamine N-acetyltransferase, no gene assigned.
- H2O + O2 + N-Acetylputrescine -> NH3 + H2O2 + N4-Acetylaminobutanal in the cytosol. N-Acetylputrescine:oxygen, no gene assigned.
- H2O + L-Arginine <-> NH3 + citr-L in the cytosol. L-Arginine iminohydrolase, no gene assigned.